# Cardiolipin Biosynthesis CL(10:0/11:0/20:0/23:0) (PW177800)

Organism: Homo sapiens
Category: Metabolic

## Description
Cardiolipin (CL) is an important component of the inner mitochondrial membrane where it constitutes about 20% of the total lipid composition. It is essential for the optimal function of numerous enzymes that are involved in mitochondrial energy metabolism (Wikipedia). Cardiolipin biosynthesis occurs mainly in the mitochondria, but there also exists an alternative synthesis route for CDP-diacylglycerol that takes place in the endoplasmic reticulum. This second route may supplement this pathway. All membrane-localized enzymes are coloured dark green in the image. First, dihydroxyacetone phosphate (or glycerone phosphate) from glycolysis is used by the cytosolic enzyme glycerol-3-phosphate dehydrogenase [NAD(+)] to synthesize sn-glycerol 3-phosphate. Second, the mitochondrial outer membrane enzyme glycerol-3-phosphate acyltransferase esterifies an acyl-group to the sn-1 position of sn-glycerol 3-phosphate to form 1-acyl-sn-glycerol 3-phosphate (lysophosphatidic acid or LPA). Third, the enzyme 1-acyl-sn-glycerol-3-phosphate acyltransferase converts LPA into phosphatidic acid (PA or 1,2-diacyl-sn-glycerol 3-phosphate) by esterifying an acyl-group to the sn-2 position of the glycerol backbone. PA is then transferred to the inner mitochondrial membrane to continue cardiolipin synthesis. Fourth, magnesium-dependent phosphatidate cytidylyltransferase catalyzes the conversion of PA into CDP-diacylglycerol. Fifth, CDP-diacylglycerol--glycerol-3-phosphate 3-phosphatidyltransferase synthesizes phosphatidylglycerophosphate (PGP). Sixth, phosphatidylglycerophosphatase and protein-tyrosine phosphatase dephosphorylates PGP to form phosphatidylglycerol (PG). Last, cardiolipin synthase catalyzes the synthesis of cardiolipin by transferring a phosphatidyl group from a second CDP-diacylglycerol to PG. It requires a divalent metal cation cofactor.

## References
PMID 16678169, PMID 21173190, PMID 22409430, PMID 16460752